Folate biosynthesis in Levilactobacillus brevis subsp. gravesensis
Subsystem of Lactobacillus brevis subsp. gravesensis ATCC 27305 (Tjmoutinho/Lactobacillus), a genome-scale metabolic model of Levilactobacillus brevis subsp. gravesensis. It holds 11 reactions and 8 genes.
The model file names no subsystems; reactions are grouped by the subsystem or pathway that their identifiers have in BiGG, VMH, KEGG or MetaCyc, so a group may be only a fragment of its pathway.

- ABEE + 2-Amino-4-hydroxy-6-hydroxymethyl-7-8-dihydropteridinediphosphate → PPi + H+ + Dihydropteroate in the cytosol. 2-amino-4-hydroxy-6-hydroxymethyl-7,8-dihydropteridine-diphosphate:4-aminobenzoate 2-amino-4-hydroxydihydropteridine-6-methenyltransferase (EC 2.5.1.15), encoded by 525310_._3_._peg_._2247 or 525310_._3_._peg_._60.
- ABEE + 6-hydroxymethyl dihydropterin ⇌ H2O + Dihydropteroate in the cytosol. 2-amino-4-hydroxy-6-hydroxymethyl-7,8-dihydropteridine:4-aminobenzoate 2-amino-4-hydroxydihydropteridine-6-methenyltransferase (EC 2.5.1.15), encoded by 525310_._3_._peg_._2247 or 525310_._3_._peg_._60.
- ATP + L-Glutamate + Dihydropteroate → ADP + Phosphate + H+ + Dihydrofolate in the cytosol. 7,8-dihydropteroate:L-glutamate ligase (ADP-forming) (EC 6.3.2.12, 6.3.2.17), encoded by (525310_._3_._peg_._2046 or 525310_._3_._peg_._2246) and (525310_._3_._peg_._2046 or 525310_._3_._peg_._2246).
- L-Glutamine + Chorismate ⇌ L-Glutamate + ADC in the cytosol. chorismate:L-glutamine aminotransferase (EC 2.6.1.85), encoded by 525310_._3_._peg_._1158.
- ATP + L-Glutamate + Tetrahydrofolate → ADP + Phosphate + H+ + THF-L-glutamate in the cytosol. Tetrahydrofolate:L-glutamate gamma-ligase (ADP-forming) (EC 6.3.2.17), encoded by (525310_._3_._peg_._2046 or 525310_._3_._peg_._2246) and (525310_._3_._peg_._2046 or 525310_._3_._peg_._2246).
- H2O + GTP → Formamidopyrimidine nucleoside triphosphate in the cytosol. GTP 8,9-hydrolase (EC 3.5.4.16), encoded by 525310_._3_._peg_._2245.
- H2O + Formamidopyrimidine nucleoside triphosphate ⇌ Formate + H+ + 2,5-Diaminopyrimidine nucleoside triphosphate in the cytosol. formamidopyrimidine nucleoside triphosphate amidohydrolase (EC 3.5.4.16), encoded by 525310_._3_._peg_._2245.
- 2,5-Diaminopyrimidine nucleoside triphosphate ⇌ 2,5-Diamino-6-(5'-triphosphoryl-3',4'-trihydroxy-2'-oxopentyl)- amino-4-oxopyrimidine in the cytosol. 2,5-Diaminopyrimidine nucleoside triphosphate mutase (EC 3.5.4.16), encoded by 525310_._3_._peg_._2245.
- 2,5-Diamino-6-(5'-triphosphoryl-3',4'-trihydroxy-2'-oxopentyl)- amino-4-oxopyrimidine → H2O + 7,8-Dihydroneopterin 3'-triphosphate in the cytosol. 2-Amino-4-hydroxy-6-(erythro-1,2,3-trihydroxypropyl) dihydropteridine triphosphate hydrolase (EC 3.5.4.16), encoded by 525310_._3_._peg_._2245.
- 3 H2O + 7,8-Dihydroneopterin 3'-triphosphate → 3 Phosphate + 3 H+ + Dihydroneopterin in the cytosol. 2-Amino-4-hydroxy-6-(erythro-1,2,3-trihydroxypropyl) dihydropteridine triphosphate phosphohydrolase (alkaline optimum) (EC 3.1.3.1), encoded by 525310_._3_._peg_._357.
- Dihydroneopterin ⇌ Glycolaldehyde + 6-hydroxymethyl dihydropterin in the cytosol. 2-amino-4-hydroxy-6-(D-erythro-1,2,3-trihydroxypropyl)-7,8-dihydropteridine glycolaldehyde-lyase (EC 4.1.2.25), encoded by 525310_._3_._peg_._2244.